One subsystem of AGORA2 Escherichia coli KTE45, a genome-scale metabolic model of Escherichia coli KTE45, version 2.01: 13 reactions and 13 genes.

1. adenylsuccinate lyase, EC 4.3.2.2
   N6-(1,2-Dicarboxyethyl)-AMP <=> AMP + Fumarate  (cytosol)
   Genes: (WP_000423742.1 or WGK_RS14255) or (WGK_RS14255 or WP_000423742.1)

2. adenylosuccinate lyase, EC 4.3.2.2
   (S)-2-[5-Amino-1-(5-phospho-D-ribosyl)imidazole-4-carboxamido]succinate <=> 5-Amino-1-(5-Phospho-D-ribosyl)imidazole-4-carboxamide + Fumarate  (cytosol)
   Genes: (WP_000423742.1 or WGK_RS14255) or (WP_000423742.1 or WGK_RS14255)

3. Phosphoribosylaminoimidazolecarboxamide Formyltransferase, EC 2.1.2.3
   10-Formyltetrahydrofolate + 5-Amino-1-(5-Phospho-D-ribosyl)imidazole-4-carboxamide <=> 5-Formamido-1-(5-phospho-D-ribosyl)imidazole-4-carboxamide + 5,6,7,8-Tetrahydrofolate  (cytosol)
   Genes: 1169362.3.172_12.peg

4. IMP Cyclohydrolase, EC 2.1.2.3, 3.5.4.10
   H2O + IMP <=> 5-Formamido-1-(5-phospho-D-ribosyl)imidazole-4-carboxamide  (cytosol)
   Genes: 1169362.3.172_12.peg

5. Glutamine Phosphoribosyldiphosphate Amidotransferase, EC 2.4.2.14
   L-glutamine + H2O + 5-Phospho-alpha-D-ribose 1-diphosphate => L-glutamate + Diphosphate + 5-Phospho-beta-D-ribosylamine  (cytosol)
   Genes: 1169362.3.2978.peg

6. phosphoribosylglycinamide synthetase, EC 6.3.4.13
   ATP + Glycine + 5-Phospho-beta-D-ribosylamine => ADP + N1-(5-Phospho-D-ribosyl)glycinamide + H+ + phosphate  (cytosol)
   Genes: 1169362.3.171.peg

7. phosphoribosylglycinamide formyltransferase, irreversible, EC 2.1.2.2
   10-Formyltetrahydrofolate + N1-(5-Phospho-D-ribosyl)glycinamide => N2-Formyl-N1-(5-phospho-D-ribosyl)glycinamide + H+ + 5,6,7,8-Tetrahydrofolate  (cytosol)
   Genes: 1169362.3.3128_3.peg

8. Phosphoribosylformylglycinamidine Synthase, EC 6.3.5.3
   ATP + N2-Formyl-N1-(5-phospho-D-ribosyl)glycinamide + L-glutamine + H2O => ADP + 2-(Formamido)-N1-(5-phospho-D-ribosyl)acetamidine + L-glutamate + H+ + phosphate  (cytosol)
   Genes: 1169362.3.3230_5_6.peg or 1169362.3.3230_5_6.peg

9. phosphoribosylaminoimidazole synthase, EC 6.3.3.1
   ATP + 2-(Formamido)-N1-(5-phospho-D-ribosyl)acetamidine => ADP + 5-amino-1-(5-phospho-D-ribosyl)imidazole + 2 H+ + phosphate  (cytosol)
   Genes: 1169362.3.3127_8.peg

10. Phosphoribosylaminoimidazole carboxylase, EC 4.1.1.21
   5-amino-1-(5-phospho-D-ribosyl)imidazole + ATP + Bicarbonate => 5-amino-1-(5-phospho-D-ribosyl)imidazole-4-carboxylate + ADP + H+ + phosphate  (cytosol)
   Genes: 1169362.3.1104_9.peg

11. phosphoribosylaminoimidazolesuccinocarboxamide synthase, EC 6.3.2.6
   5-amino-1-(5-phospho-D-ribosyl)imidazole-4-carboxylate + L-aspartate + ATP => (S)-2-[5-Amino-1-(5-phospho-D-ribosyl)imidazole-4-carboxamido]succinate + ADP + H+ + phosphate  (cytosol)
   Genes: 1169362.3.3115_10.peg

12. GAR transformylase-T, EC 2.1.2.-
   ATP + Formate + N1-(5-Phospho-D-ribosyl)glycinamide => ADP + N2-Formyl-N1-(5-phospho-D-ribosyl)glycinamide + H+ + phosphate  (cytosol)
   Genes: WGK_RS11090 or WP_000173466.1

13. Insosine Kinase, EC 2.7.1.73
   ATP + Inosine => ADP + H+ + IMP  (cytosol)
   Genes: WGK_RS17635

Subsystem: Purine synthesis